lane122s000529_megahit (franciscozorrilla/soil_auxo): Membrane bioenergetics
Organism: an organism or community that the file does not name
6 reactions and 12 genes.
The model file names no subsystems; reactions are grouped by the subsystem or pathway that their identifiers have in BiGG, VMH, KEGG or MetaCyc, so a group may be only a fragment of its pathway.

reaction | equation | compartment | EC | gene rule | PMID
FMN reductase  NADPH dependent | FMN C17H19N4O9P + H+ + NADPH → Flavin mononucleotide reduced C17H21N4O9P + NADP+ | cytosol | - | k141_659_flag_1_multi_8_9357_len_17175_13 | -
Heme O synthase | Farnesyl diphosphate + H2O + Protoheme → Heme O C49H56FeN4O5 + Diphosphate | cytosol | 2.5.1.- | k141_36_flag_1_multi_8_9529_len_20463_13 | -
Menaquinol oxidase  71 protons | 2 H+ [cytosol] + Menaquinol 7 [cytosol] + 0.5 O2 [cytosol] → H2O [cytosol] + 2 H+ [extracellular space] + Menaquinone 7 [cytosol] | several | - | k141_261_flag_1_multi_10_0000_len_30587_13 and k141_261_flag_1_multi_10_0000_len_30587_14 | -
NADH dehydrogenase  Menaquinone 7  no proton | H+ + Menaquinone 7 + NADH → Menaquinol 7 + NAD+ | cytosol | - | k141_279_flag_1_multi_13_0000_len_31358_21 or k141_279_flag_1_multi_13_0000_len_31358_26 or k141_543_flag_0_multi_11_9777_len_6070_7 | -
Menauinol oxidase  72 protons | 4 H+ [cytosol] + Menaquinol 7 [cytosol] + 0.5 O2 [cytosol] → H2O [cytosol] + 4 H+ [extracellular space] + Menaquinone 7 [cytosol] | several | - | k141_704_flag_1_multi_11_0000_len_32821_1 and k141_704_flag_1_multi_11_0000_len_32821_2 and k141_704_flag_1_multi_11_0000_len_32821_3 and k141_704_flag_1_multi_11_0000_len_32821_4 | -
Nitrate reductase | 2 H+ [cytosol] + Menaquinol 7 [cytosol] + Nitrate [cytosol] → H2O [cytosol] + 2 H+ [extracellular space] + Menaquinone 7 [cytosol] + Nitrite [cytosol] | several | - | k141_631_flag_1_multi_12_0000_len_19992_3 | -

Genes: k141_261_flag_1_multi_10_0000_len_30587_13, k141_261_flag_1_multi_10_0000_len_30587_14, k141_704_flag_1_multi_11_0000_len_32821_1, k141_704_flag_1_multi_11_0000_len_32821_2, k141_704_flag_1_multi_11_0000_len_32821_3, k141_704_flag_1_multi_11_0000_len_32821_4, k141_659_flag_1_multi_8_9357_len_17175_13, k141_36_flag_1_multi_8_9529_len_20463_13, k141_279_flag_1_multi_13_0000_len_31358_21, k141_279_flag_1_multi_13_0000_len_31358_26, k141_543_flag_0_multi_11_9777_len_6070_7, k141_631_flag_1_multi_12_0000_len_19992_3